One subsystem of AGORA2 Staphylococcus aureus subsp aureus 21232, a genome-scale metabolic model of Staphylococcus aureus subsp aureus 21232, version 2.01: 9 reactions and 8 genes.

1. acetyl-CoA C-acyltransferase (butanoyl-CoA) (r), EC 2.3.1.16
   Acetyl-CoA + Butanoyl-CoA ⇌ 3-Oxohexanoyl-CoA + CoA  (cytosol)
   Genes: (SA21232_RS04905 or SA21232_RS15580 or SA21232_RS11180) or (SA21232_RS11180 or SA21232_RS04905)
   MetaNetX MNXR343

2. acetyl-CoA C-acyltransferase (hexanoyl-CoA) (r), EC 2.3.1.16
   Acetyl-CoA + Hexanoyl-CoA (n-C6:0CoA) ⇌ 3-Oxooctanoyl-CoA + CoA  (cytosol)
   Genes: SA21232_RS11180 or SA21232_RS04905 or SA21232_RS15580
   MetaNetX MNXR344

3. acetyl-CoA C-acyltransferase (octanoyl-CoA) (r), EC 2.3.1.16
   Acetyl-CoA + Octanoyl-CoA (n-C8:0CoA) ⇌ 3-Oxodecanoyl-CoA + CoA  (cytosol)
   Genes: SA21232_RS11180 or SA21232_RS04905 or SA21232_RS15580
   MetaNetX MNXR345

4. acetyl-CoA C-acyltransferase (decanoyl-CoA) (r), EC 2.3.1.16
   Acetyl-CoA + Decanoyl-CoA (n-C10:0CoA) ⇌ 3-Oxododecanoyl-CoA + CoA  (cytosol)
   Genes: SA21232_RS11180 or SA21232_RS04905 or SA21232_RS15580
   MetaNetX MNXR346

5. acetyl-CoA C-acyltransferase (dodecanoyl-CoA) (r), EC 2.3.1.16
   Acetyl-CoA + Dodecanoyl-CoA (n-C12:0CoA) ⇌ 3-Oxotetradecanoyl-CoA + CoA  (cytosol)
   Genes: SA21232_RS04905 or SA21232_RS15580 or SA21232_RS11180
   MetaNetX MNXR347

6. acetyl-CoA C-acyltransferase (tetradecanoyl-CoA) (r), EC 2.3.1.16
   Acetyl-CoA + Tetradecanoyl-CoA (n-C14:0CoA) ⇌ 3-oxopalmitoyl-CoA(4-) + CoA  (cytosol)
   Genes: SA21232_RS15580 or SA21232_RS04905 or SA21232_RS11180
   MetaNetX MNXR348

7. Acetyl Coenzyme A Carboxylase, EC 6.4.1.2
   Acetyl-CoA + ATP + Bicarbonate → ADP + H+ + Malonyl-CoA + phosphate  (cytosol)
   Genes: SA21232_RS09795 or SA21232_RS09800
   Rhea 11311; KEGG R00742; MetaNetX MNXR95219

8. Malonyl Coenzyme A-Acp Transacylase, EC 2.3.1.85
   acyl carrier protein + Malonyl-CoA ⇌ CoA + Malonyl-[acyl-carrier protein]  (cytosol)
   Genes: SA21232_RS06250
   MetaNetX MNXR35619

9. Acetyl Coenzyme A Acp Transacylase, EC 2.3.1.38
   acyl carrier protein + Acetyl-CoA ⇌ Acetyl-ACP + CoA  (cytosol)
   Genes: SA21232_RS07295 and SA21232_RS07300
   MetaNetX MNXR35617

Subsystem: Fatty acid oxidation